Pyruvate metabolism - Streptococcus agalactiae NGBS061
KEGG pathway sage00620
Organism: Streptococcus agalactiae NGBS061 (Prokaryotes > Bacteria > Bacilli > Streptococcus)
Genes are placed on KEGG's reference pathway by orthology. The organism may not use every step.
Class: Metabolism > Carbohydrate metabolism

[Pyruvate oxidation, pyruvate => acetyl-CoA (module M00307, complete in this genome)]
Step 1: Pyruvate + Thiamin diphosphate => 2-(alpha-Hydroxyethyl)thiamine diphosphate. Pyruvate + Thiamin diphosphate <=> 2-(alpha-Hydroxyethyl)thiamine diphosphate + CO2 (R00014, EC 1.2.4.1). Catalysed by pyruvate dehydrogenase E1 component subunit alpha: EN72_05125; pyruvate dehydrogenase E1 component subunit beta: EN72_05130.
Step 2: 2-(alpha-Hydroxyethyl)thiamine diphosphate + Enzyme N6-(lipoyl)lysine <=> [Dihydrolipoyllysine-residue acetyltransferase] S-acetyldihydrolipoyllysine + Thiamin diphosphate (R03270, EC 1.2.4.1). Catalysed by pyruvate dehydrogenase E1 component subunit alpha: EN72_05125; pyruvate dehydrogenase E1 component subunit beta: EN72_05130.
Step 3: [Dihydrolipoyllysine-residue acetyltransferase] S-acetyldihydrolipoyllysine <=> Acetyl-CoA + Enzyme N6-(dihydrolipoyl)lysine. Acetyl-CoA + Enzyme N6-(dihydrolipoyl)lysine <=> CoA + [Dihydrolipoyllysine-residue acetyltransferase] S-acetyldihydrolipoyllysine (R02569, EC 2.3.1.12). Catalysed by pyruvate dehydrogenase E2 component (dihydrolipoyllysine-residue acetyltransferase): EN72_05135.
- Alternative to steps 1-3: Pyruvate => Acetyl-CoA. Pyruvate + CoA + NAD+ <=> Acetyl-CoA + CO2 + NADH + H+ (R00209, EC 1.2.1.104). Catalysed by pyruvate dehydrogenase E1 component subunit alpha: EN72_05125; pyruvate dehydrogenase E1 component subunit beta: EN72_05130; dihydrolipoyl dehydrogenase: EN72_05140; pyruvate dehydrogenase E2 component (dihydrolipoyllysine-residue acetyltransferase): EN72_05135.
Step 4: Enzyme N6-(dihydrolipoyl)lysine <=> Enzyme N6-(lipoyl)lysine. Enzyme N6-(dihydrolipoyl)lysine + NAD+ <=> Enzyme N6-(lipoyl)lysine + NADH + H+ (R07618, EC 1.8.1.4). Catalysed by dihydrolipoyl dehydrogenase: EN72_05140.

[Phosphate acetyltransferase-acetate kinase pathway, acetyl-CoA => acetate (module M00579, complete in this genome)]
Step 1: Acetyl-CoA <=> Acetyl phosphate. Acetyl-CoA + Orthophosphate <=> CoA + Acetyl phosphate (R00230, EC 2.3.1.8). Catalysed by phosphate acetyltransferase: eutD (EN72_06070).
Step 2: Acetyl phosphate <=> Acetate. ATP + Acetate <=> ADP + Acetyl phosphate (R00315, EC 2.7.2.1). Catalysed by acetate kinase: EN72_01160.

[C4-dicarboxylic acid cycle, NADP - malic enzyme type (module M00172, partly present)]
Step 1: Phosphoenolpyruvate => Oxaloacetate. Orthophosphate + Oxaloacetate <=> H2O + Phosphoenolpyruvate + CO2 (R00345, EC 4.1.1.31). Catalysed by phosphoenolpyruvate carboxylase: EN72_04540.
Step 2: Oxaloacetate <=> (S)-Malate. Reaction R00343. No gene is listed for this step.
Step 3: (S)-Malate <=> Pyruvate + CO2. Reaction R00216. No gene is listed for this step.
Step 4: Pyruvate <=> Phosphoenolpyruvate. ATP + Pyruvate + Orthophosphate <=> AMP + Phosphoenolpyruvate + Diphosphate (R00206, EC 2.7.9.1). Catalysed by pyruvate, orthophosphate dikinase: EN72_09025.

[Further reactions]
- Phosphoenolpyruvate => Pyruvate. ATP + Pyruvate <=> ADP + Phosphoenolpyruvate (R00200, EC 2.7.1.40). Catalysed by pyruvate kinase: EN72_05305.
- Acetyl phosphate => Acetate. Acetyl phosphate + H2O <=> Acetate + Orthophosphate (R00317, EC 3.6.1.7). Catalysed by acylphosphatase: EN72_08710.
- Acetyl-CoA + Formate <=> Pyruvate. Acetyl-CoA + Formate <=> CoA + Pyruvate (R00212, EC 2.3.1.54). Catalysed by formate C-acetyltransferase: EN72_09295.
- Acetyl-CoA => Acetoacetyl-CoA. 2 Acetyl-CoA <=> CoA + Acetoacetyl-CoA (R00238, EC 2.3.1.9). Catalysed by acetyl-CoA C-acetyltransferase: EN72_02720.
- (S)-Malate <=> Pyruvate. (S)-Malate + NAD+ <=> Pyruvate + CO2 + NADH + H+ (R00214, EC 1.1.1.38). Catalysed by malate dehydrogenase (oxaloacetate-decarboxylating): EN72_10070.
- Acetyl-CoA => Malonyl-CoA. ATP + Acetyl-CoA + HCO3- <=> ADP + Orthophosphate + Malonyl-CoA (R00742, EC 6.4.1.2). Catalysed by acetyl-CoA carboxylase, biotin carboxylase subunit: EN72_02120; acetyl-CoA carboxylase carboxyl transferase subunit alpha: EN72_02130; acetyl-CoA carboxylase carboxyl transferase subunit beta: EN72_02125; acetyl-CoA carboxylase biotin carboxyl carrier protein: EN72_02110.
- (R)-Lactate <=> Pyruvate. (R)-Lactate + NAD+ <=> Pyruvate + NADH + H+ (R00704, EC 1.1.1.28). Catalysed by D-lactate dehydrogenase: EN72_04220.
- Phosphoenolpyruvate => Pyruvate. Nucleoside triphosphate + Pyruvate <=> NDP + Phosphoenolpyruvate (R02320, EC 2.7.1.40). Catalysed by pyruvate kinase: EN72_05305.
- (S)-Lactate <=> Pyruvate. (S)-Lactate + NAD+ <=> Pyruvate + NADH + H+ (R00703, EC 1.1.1.27). Catalysed by L-lactate dehydrogenase: EN72_00910, EN72_05385.
- Acetaldehyde <=> Acetyl-CoA. Acetaldehyde + CoA + NAD+ <=> Acetyl-CoA + NADH + H+ (R00228, EC 1.2.1.10). Catalysed by acetaldehyde dehydrogenase / alcohol dehydrogenase: EN72_00445.
- Ethanol <=> Acetaldehyde. Ethanol + NAD+ <=> Acetaldehyde + NADH + H+ (R00754, EC 1.1.1.1). Catalysed by acetaldehyde dehydrogenase / alcohol dehydrogenase: EN72_00445; alcohol dehydrogenase, propanol-preferring: adhP (EN72_00450).
- (R)-S-Lactoylglutathione => (R)-Lactate. (R)-S-Lactoylglutathione + H2O <=> Glutathione + (R)-Lactate (R01736, EC 3.1.2.6). Catalysed by hydroxyacylglutathione hydrolase: EN72_02995.
- (R)-S-Lactoylglutathione <=> Methylglyoxal. (R)-S-Lactoylglutathione <=> Glutathione + Methylglyoxal (R02530, EC 4.4.1.5). Catalysed by lactoylglutathione lyase: EN72_08155, EN72_08420.

[Compounds on the reference map, across all species]
Pyruvate; Acetyl-CoA; Acetate; Oxaloacetate; Succinate; Formate; Thiamin diphosphate; Phosphoenolpyruvate; Malonyl-CoA; Acetaldehyde; Fumarate; (S)-Malate; (S)-Lactate; Acetyl phosphate; (R)-Lactate; Acetoacetyl-CoA; (S)-Lactaldehyde; Ethanol; Methylglyoxal; (R)-Lactaldehyde; (R)-2-Hydroxybutane-1,2,4-tricarboxylate; (R)-2-Ethylmalate; alpha-Isopropylmalate; Acetylenedicarboxylate; (R)-S-Lactoylglutathione; 2-Hydroxyethylenedicarboxylate; 2-(alpha-Hydroxyethyl)thiamine diphosphate; Acetyl adenylate; 2-Propylmalate; Enzyme N6-(lipoyl)lysine; Enzyme N6-(dihydrolipoyl)lysine; [Dihydrolipoyllysine-residue acetyltransferase] S-acetyldihydrolipoyllysine

[Modules complete in this genome]
- Phosphate acetyltransferase-acetate kinase pathway, acetyl-CoA => acetate (M00579)
- Pyruvate oxidation, pyruvate => acetyl-CoA (M00307)

[Related pathways]
- Glycolysis / Gluconeogenesis; Citrate cycle (TCA cycle); Fatty acid biosynthesis; Alanine, aspartate and glutamate metabolism; Glycine, serine and threonine metabolism; Valine, leucine and isoleucine biosynthesis; Lysine biosynthesis; Glyoxylate and dicarboxylate metabolism; Propanoate metabolism; Butanoate metabolism; Nicotinate and nicotinamide metabolism
